KBase model GCF_000967305.2: Riboflavin metabolism
Organism: Alcaligenes faecalis
9 reactions and 7 genes.
The model file names no subsystems; reactions are grouped by the subsystem or pathway that their identifiers have in BiGG, VMH, KEGG or MetaCyc, so a group may be only a fragment of its pathway.

1. D-ribulose 5-phosphate formate-lyase (L-3,4-dihydroxybutan-2-one 4-phosphate-forming) (rxn05040_c0), EC 4.1.99.12
   D-Ribulose5-phosphate → Formate + H+ + 3-4-dihydroxy-2-butanone4-phosphate  (cytosol)
   Genes: ribBA and ribA

2. 5-amino-6-(D-ribitylamino)uracil butanedionetransferase (rxn03080_c0), EC 2.5.1.78
   4--1-D-Ribitylamino-5-aminouracil + 3-4-dihydroxy-2-butanone4-phosphate ⇌ 2 H2O + Phosphate + H+ + 6-7-Dimethyl-8--1-D-ribityllumazine  (cytosol)
   Genes: UZ73_RS12990 and ribH

3. 6,7-Dimethyl-8-(1-D-ribityl)lumazine:6,7-dimethyl-8-(1-D-ribityl)lumazine 2,3-butanediyltransferase (rxn00048_c0), EC 2.5.1.9
   H+ + 2 6-7-Dimethyl-8--1-D-ribityllumazine → Riboflavin + 4--1-D-Ribitylamino-5-aminouracil  (cytosol)
   Genes: UZ73_RS18455

4. ATP:riboflavin 5'-phosphotransferase (rxn00392_c0), EC 2.7.1.26
   ATP + Riboflavin ⇌ ADP + FMN + H+  (cytosol)
   Genes: UZ73_RS16740

5. ATP:FMN adenylyltransferase (rxn00122_c0), EC 2.7.7.2
   ATP + FMN → PPi + FAD  (cytosol)
   Genes: UZ73_RS16740

6. GTP 7,8-8,9-dihydrolase (diphosphate-forming) (rxn00300_c0), EC 3.5.4.25
   3 H2O + GTP → PPi + Formate + 3 H+ + 2,5-Diamino-6-(5'-phosphoribosylamino)-4-pyrimidineone  (cytosol)
   Genes: ribBA and ribA

7. 2,5-Diamino-6-hydroxy-4-(5-phosphoribosylamino)-pyrimidine 2-aminohydrolase (rxn02475_c0), EC 3.5.4.26
   H2O + H+ + 2,5-Diamino-6-(5'-phosphoribosylamino)-4-pyrimidineone → NH3 + 5-Amino-6--5-phosphoribosylaminouracil  (cytosol)
   Genes: ribD

8. 5-amino-6-(5-phosphoribitylamino)uracil:NADP+ 1'-oxidoreductase (rxn02474_c0), EC 1.1.1.193
   NADP + 5-Amino-6--5-phosphoribitylaminouracil ⇌ NADPH + H+ + 5-Amino-6--5-phosphoribosylaminouracil  (cytosol)
   Genes: ribD

9. pyrimidine phosphatase (rxn05039_c0), EC 3.1.3.-, 3.1.3.104
   H2O + 5-Amino-6--5-phosphoribitylaminouracil → Phosphate + 4--1-D-Ribitylamino-5-aminouracil  (cytosol)